Roseibacterium-elongatum (paromita98/RECONSTRUCTION-OF-GENOME-SCALE-METABOLIC-MODEL): glucosinolate biosynthesis from pentahomomethionine
Organism: Roseicyclus elongatus
7 reactions and 2 genes.

reaction | equation | compartment | EC | gene rule | PMID
L-Cysteine hydrogen-sulfide-lyase (deaminating; pyruvate-forming) | H2O + L-Cysteine → H+ + Pyruvate + NH3 + H2S | cytosol | 4.4.1.1, 4.2.1.15 | NZ_CP004372_1_2791937_2793049 or NZ_CP004372_1_3194951_3193794 | -
L-Cystine L-Cysteine-lyase (deaminating) | H2O + L-Cystine ⇌ Pyruvate + NH3 + Thiocysteine | cytosol | 4.4.1.1, 4.2.1.15 | NZ_CP004372_1_2791937_2793049 or NZ_CP004372_1_3194951_3193794 | -
Cystathionine L-homocysteine-lyase (deaminating) | H2O + Cystathionine → Pyruvate + NH3 + Homocysteine | cytosol | 4.4.1.13, 4.4.1.6, 4.4.1.8 | - | -
Selenocystathionine L-homocysteine-lyase (deaminating) | H2O + Selenocystathionine → Pyruvate + NH3 + Selenohomocysteine | cytosol | 4.4.1.13, 4.4.1.6, 4.4.1.8 | - | -
S-Alkyl-L-cysteine alkylthiol-lyase (deaminating) | H2O + H+ + S-Alkyl-L-cysteine → Pyruvate + NH3 + Alkyl thiol | cytosol | 4.4.1.13, 4.4.1.6, 4.4.1.8 | - | -
RS-CH2-CH(NH3+)COO- thiol-lyase (deaminating) | H2O + H+ + S-Aryl-L-cysteine → Pyruvate + NH3 + RSH | cytosol | 4.4.1.13, 4.4.1.6, 4.4.1.8 | - | -
L-cystathionine L-homocysteine-lyase (deaminating; pyruvate-forming) | H2O + (2R)-2-azaniumyl-4-{[(2R)-2-azaniumyl-2-carboxylatoethyl]sulfanyl}butanoate → Pyruvate + NH3 + Homocysteine | cytosol | 4.4.1.13, 4.4.1.6, 4.4.1.8 | - | -

Genes: NZ_CP004372_1_2791937_2793049, NZ_CP004372_1_3194951_3193794